A KEGG organism pathway
Organism: Acidovorax sp. KKS102 (Prokaryotes > Bacteria > Betaproteobacteria > Acidovorax)
Genes are placed on KEGG's reference pathway by orthology. The organism may not use every step.

Reactions
dTDP-glucose => dTDP-4-oxo-6-deoxy-D-glucose. dTDP-glucose <=> dTDP-4-oxo-6-deoxy-D-glucose + H2O (R06513, EC 4.2.1.46). Catalysed by dTDP-glucose 4,6-dehydratase: C380_03075.
(S)-4-Hydroxymandelate => 4-Hydroxyphenylglyoxylate. (S)-4-Hydroxymandelate + Oxygen <=> 4-Hydroxyphenylglyoxylate + Hydrogen peroxide (R06633, EC 1.1.3.46). Catalysed by 4-hydroxymandelate oxidase: C380_14255.

The pathway described above: Biosynthesis of vancomycin group antibiotics - Acidovorax sp. KKS102
KEGG pathway ack01055
Class: Metabolism > Metabolism of terpenoids and polyketides
